Fructose and mannose metabolism in Firmicutes bacterium CAG:227 (metagenomic species pangenome msp_0163)
Subsystem of Gut microbiome atlas model msp_0163, a genome-scale metabolic model of Firmicutes bacterium CAG:227 (metagenomic species pangenome msp_0163). It holds 10 reactions.
The model file names no subsystems; reactions are grouped by the subsystem or pathway that their identifiers have in BiGG, VMH, KEGG or MetaCyc, so a group may be only a fragment of its pathway.

1. D-Glucitol:NAD+ 2-oxidoreductase, EC 1.1.1.14, 1.1.1.15
   NAD + Sorbitol <-> NADH + H+ + D-Fructose  (cytosol)

2. Protein-N(pai)-phosphohistidine:sugar N(pai)-phosphotransferase, EC 2.7.1.69
   H+ + D-Fructose + Protein N-pros-phosphohistidine -> D-fructose-1-phosphate + Protein histidine  (cytosol)

3. ATP:D-fructose-1-phosphate 6-phosphotransferase, EC 2.7.1.56
   ATP + D-fructose-1-phosphate -> ADP + D-fructose-1,6-bisphosphate  (cytosol)

4. D-Fructose 1-phosphate D-glyceraldehyde-3-phosphate-lyase, EC 4.1.2.13
   D-fructose-1-phosphate -> Glycerone-phosphate + D-Glyceraldehyde  (cytosol)

5. L-Fuculose-1-phosphate lactaldehyde-lyase, EC 4.1.2.17
   L-Fuculose1-phosphate <-> Glycerone-phosphate + L-Lactaldehyde  (cytosol)

6. Protein-N(pai)-phosphohistidine:sugar N(pai)-phosphotransferase, EC 2.7.1.69
   H+ + D-Mannose + Protein N-pros-phosphohistidine -> D-mannose-6-phosphate + Protein histidine  (cytosol)

7. D-Mannose 6-phosphate 1,6-phosphomutase, EC 5.4.2.8
   D-mannose-6-phosphate <-> D-Mannose1-phosphate  (cytosol)

8. GTP:alpha-D-mannose-1-phosphate guanylyltransferase, EC 2.7.7.13
   GTP + D-Mannose1-phosphate <-> PPi + GDP-mannose  (cytosol)

9. GDPmannose 4,6-hydro-lyase, EC 4.2.1.47
   GDP-mannose -> H2O + GDP-4-dehydro-D-rhamnose  (cytosol)

10. Protein-N(pai)-phosphohistidine:sugar N(pai)-phosphotransferase, EC 2.7.1.69
   H+ + L-Sorbose + Protein N-pros-phosphohistidine -> L-Sorbose 1P + Protein histidine  (cytosol)